One subsystem of Path2Models BMID000000142817, a genome-scale metabolic model of Helicobacter pylori Rif2: 2 reactions and 2 genes.
The model assigns no subsystems; reactions are grouped by the KEGG pathway of their KEGG reaction, so a group may be only a fragment of its pathway. Arrows are two-way because the pipeline did not curate directions.

reaction | equation | compartment | EC | gene rule | PMID
Phosphatidylcholine 2-acylhydrolase | arachidonate + 1-acylglycerophosphocholine <=> a 1,2-diacyl-sn-glycero-3-phosphocholine + H2O | intracellular | 3.1.1.4 | C730_02565 | -
(5-Glutamyl)-peptide:amino-acid 5-glutamyltransferase | H(+) + an L-amino acid + leukotriene C4 <=> 5-L-glutamyl amino acid + leukotriene D4 | intracellular | 2.3.2.2 | C730_05770 | -

Genes: C730_02565, C730_05770

Subsystem: Arachidonic acid metabolism